Urea cycle in an organism or community that the file does not name
Subsystem of Tepidimicrobiaceae_MAG_12_testmultiplegenomes (TheMEMOLab/SalmonMicrobialGenomeAtlas_SMGA), a genome-scale metabolic model of an organism or community that the file does not name. It holds 3 reactions and 3 genes.

1. N-acetylglutamate synthase, EC 2.3.1.1
   Acetyl-CoA + L-glutamate -> N-acetyl-L-glutamate(2-) + CoA + H+  (cytosol)
   Genes: Tepidimicrobiaceae_MAG_12__testmultiplegenomes.RAST.CDS.350 or Tepidimicrobiaceae_MAG_12__testmultiplegenomes.RAST.CDS.384

2. Acetylornithine deacetylase, reversible
   N(2)-acetyl-L-ornithine + H2O <-> Acetate + Ornithine  (cytosol)
   Genes: Tepidimicrobiaceae_MAG_12__testmultiplegenomes.RAST.CDS.242

3. L-Glutamate 5-Semialdehyde Dehydratase (Spontaneous)
   L-Glutamate 5-semialdehyde -> 1-Pyrroline-5-carboxylate + H2O + H+  (cytosol)